Metabolic pathways - Halomonas sp. SF2003 (part 7 of 8)
KEGG pathway haf01100
Organism: Halomonas sp. SF2003 (Prokaryotes > Bacteria > other Gammaproteobacteria > Halomonas)
Projected from a reference pathway through KEGG orthologs, so not all of it need apply to this organism.

Further reactions
L-Serine <=> Dehydroalanine. L-Serine <=> Dehydroalanine + H2O (R00590, EC 4.3.1.17). Catalysed by L-serine dehydratase: C8233_13550.
L-Serine <=> 5,10-Methylenetetrahydromethanopterin. L-Serine + 5,6,7,8-Tetrahydromethanopterin <=> 5,10-Methylenetetrahydromethanopterin + Glycine + H2O (R09099, EC 2.1.2.1). Catalysed by glycine hydroxymethyltransferase: glyA.
N-Acetyl-D-glucosamine <=> N-Acetyl-alpha-D-glucosamine 1-phosphate. N-Acetyl-D-glucosamine + ATP <=> N-Acetyl-alpha-D-glucosamine 1-phosphate + ADP (R08968, EC 2.7.1.162, 2.7.1.-). Catalysed by N-acetylmuramate 1-kinase: C8233_13455.
Chitobiose <=> N-Acetyl-D-glucosamine. Chitobiose + H2O <=> 2 N-Acetyl-D-glucosamine (R00022, EC 3.2.1.52). Catalysed by beta-N-acetylhexosaminidase: C8233_06825.
Uroporphyrinogen I <=> Coproporphyrinogen I. Uroporphyrinogen I <=> Coproporphyrinogen I + 4 CO2 (R04972, EC 4.1.1.37). Catalysed by uroporphyrinogen decarboxylase: C8233_10865.
Heme <=> Heme O. Heme + H2O + trans,trans-Farnesyl diphosphate <=> Heme O + Diphosphate (R07411, EC 2.5.1.141). Catalysed by heme o synthase: C8233_08890.
Heme O <=> Heme A. Heme O + H2O + 2 Acceptor <=> Heme A + 2 Reduced acceptor (R07412, EC 1.17.99.9). Catalysed by heme a synthase: C8233_06270.
Hydroxyproline <=> L-1-Pyrroline-3-hydroxy-5-carboxylate. Hydroxyproline + NAD+ <=> L-1-Pyrroline-3-hydroxy-5-carboxylate + NADH + H+ (R03291, EC 1.5.1.2). Catalysed by pyrroline-5-carboxylate reductase: C8233_07185, C8233_10270.
Hydroxyproline <=> L-1-Pyrroline-3-hydroxy-5-carboxylate. Hydroxyproline + NADP+ <=> L-1-Pyrroline-3-hydroxy-5-carboxylate + NADPH + H+ (R03293, EC 1.5.1.2). Catalysed by pyrroline-5-carboxylate reductase: C8233_07185, C8233_10270.
alpha-D-Ribose 1-phosphate <=> D-Ribose 5-phosphate (R01057, EC 5.4.2.2). Catalysed by phosphomannomutase / phosphoglucomutase: C8233_12790.
UMP <=> UTP. UTP + H2O <=> UMP + Diphosphate (R00662, EC 3.6.1.9, 3.6.1.-). Catalysed by nucleoside triphosphate diphosphatase: C8233_06410; nucleoside triphosphate pyrophosphatase: C8233_07705; UTP pyrophosphatase: C8233_11685.
UMP <=> Uridine. UMP + H2O <=> Uridine + Orthophosphate (R00963, EC 3.1.3.5). Catalysed by 5'/3'-nucleotidase: C8233_15535; 5'-nucleotidase / UDP-sugar diphosphatase: ushA.
UMP <=> Uracil. UMP + Diphosphate <=> Uracil + 5-Phospho-alpha-D-ribose 1-diphosphate (R00966, EC 2.4.2.9). Catalysed by uracil phosphoribosyltransferase: C8233_16690; pyrimidine operon attenuation protein / uracil phosphoribosyltransferase: C8233_10925.
UMP <=> Uracil. UMP + H2O <=> Uracil + D-Ribose 5-phosphate (R12955, EC 3.2.2.10). Catalysed by pyrimidine/purine-5'-nucleotide nucleosidase: C8233_17025.
Riboflavin <=> FMN. FMN + H2O <=> Riboflavin + Orthophosphate (R00548, EC 3.1.3.102). Catalysed by FMN hydrolase / 5-amino-6-(5-phospho-D-ribitylamino)uracil phosphatase: C8233_10605.
Thiamin diphosphate <=> Thiamin monophosphate. Thiamin diphosphate + H2O <=> Thiamin monophosphate + Orthophosphate (R00615, EC 3.6.1.-). Catalysed by ribosome biogenesis GTPase / thiamine phosphate phosphatase: C8233_05775.
Thiamin diphosphate <=> Thiamin triphosphate. Thiamin diphosphate + ADP <=> Thiamin triphosphate + AMP (R11319, EC 2.7.4.3). Catalysed by adenylate kinase: C8233_13810.
Inositol 1-phosphate <=> myo-Inositol. Inositol 1-phosphate + H2O <=> myo-Inositol + Orthophosphate (R01185, EC 3.1.3.25). Catalysed by myo-inositol-1(or 4)-monophosphatase: C8233_03010, C8233_14080.
myo-Inositol <=> 2,4,6/3,5-Pentahydroxycyclohexanone. myo-Inositol + NAD+ <=> 2,4,6/3,5-Pentahydroxycyclohexanone + NADH + H+ (R01183, EC 1.1.1.18). Catalysed by myo-inositol 2-dehydrogenase / D-chiro-inositol 1-dehydrogenase: iolG (C8233_04500).
2,4,6/3,5-Pentahydroxycyclohexanone <=> 3D-3,5/4-Trihydroxycyclohexane-1,2-dione. 2,4,6/3,5-Pentahydroxycyclohexanone <=> 3D-3,5/4-Trihydroxycyclohexane-1,2-dione + H2O (R02782, EC 4.2.1.44). Catalysed by inosose dehydratase: iolE (C8233_04535), C8233_04565.
3D-3,5/4-Trihydroxycyclohexane-1,2-dione <=> 5-Deoxy-D-glucuronate. 3D-3,5/4-Trihydroxycyclohexane-1,2-dione + H2O <=> 5-Deoxy-D-glucuronate (R08603, EC 3.7.1.22). Catalysed by 3D-(3,5/4)-trihydroxycyclohexane-1,2-dione acylhydrolase (decyclizing): iolD (C8233_04530), iolD (C8233_04575).
5-Deoxy-D-glucuronate <=> 2-Deoxy-5-keto-D-gluconic acid (R08503, EC 5.3.1.30). Catalysed by 5-deoxy-glucuronate isomerase: iolB (C8233_04495).
Triacylated phosphatidyl-myo-inositol dimannoside <=> Triacylated phosphatidyl-myo-inositol trimannoside. GDP-D-mannose + Triacylated phosphatidyl-myo-inositol dimannoside <=> GDP + Triacylated phosphatidyl-myo-inositol trimannoside (R11994, EC 2.4.1.-). Catalysed by alpha-1,6-mannosyltransferase: C8233_08500.
Menaquinone <=> Menaquinol. Menaquinone + H+ + NADH <=> Menaquinol + NAD+ (R02964, EC 1.6.5.2). Catalysed by NAD(P)H dehydrogenase (quinone): C8233_02610.
2-Polyprenyl-6-methoxyphenol <=> 2-Polyprenyl-6-methoxy-1,4-benzoquinone. 2-Polyprenyl-6-methoxyphenol + Oxygen <=> 2-Polyprenyl-6-methoxy-1,4-benzoquinone + H2O (R08773, EC 1.14.13.-). Catalysed by 2-octaprenyl-6-methoxyphenol hydroxylase: C8233_10985.
2-Polyprenyl-6-methoxy-1,4-benzoquinone <=> 2-Polyprenyl-3-methyl-6-methoxy-1,4-benzoquinone. 2-Polyprenyl-6-methoxy-1,4-benzoquinone + S-Adenosyl-L-methionine <=> 2-Polyprenyl-3-methyl-6-methoxy-1,4-benzoquinone + S-Adenosyl-L-homocysteine (R08774). Catalysed by demethylmenaquinone methyltransferase / 2-methoxy-6-polyprenyl-1,4-benzoquinol methylase: C8233_13115.
2-Polyprenyl-3-methyl-6-methoxy-1,4-benzoquinone <=> 2-Polyprenyl-3-methyl-5-hydroxy-6-methoxy-1,4-benzoquinone. 2-Polyprenyl-3-methyl-6-methoxy-1,4-benzoquinone + Reduced acceptor + Oxygen <=> 2-Polyprenyl-3-methyl-5-hydroxy-6-methoxy-1,4-benzoquinone + Acceptor + H2O (R08775, EC 1.14.13.-). Catalysed by 3-demethoxyubiquinol 3-hydroxylase: C8233_09420.
Links Ubiquinol and Ubiquinone. 2 Ubiquinol + Oxygen + 4 H+ <=> 2 Ubiquinone + 2 H2O + 4 H+ (R11325, EC 7.1.1.7). Catalysed by cytochrome bd ubiquinol oxidase subunit I: C8233_00840, C8233_05520, C8233_17540; cytochrome bd ubiquinol oxidase subunit II: cydB (C8233_00845), cydB (C8233_05515), cydB (C8233_17535).
Links Ubiquinol and Ubiquinone. 2 Ubiquinol + Oxygen + 8 H+ <=> 2 Ubiquinone + 2 H2O + 8 H+ (R11335, EC 7.1.1.3). Catalysed by cytochrome o ubiquinol oxidase subunit II: cyoA (C8233_08910); cytochrome o ubiquinol oxidase subunit I: cyoB (C8233_08905).
L-Homocysteine <=> L-Methionine. S-Methyl-L-methionine + L-Homocysteine <=> 2 L-Methionine (R11063, EC 2.1.1.10). Catalysed by homocysteine S-methyltransferase: C8233_01625.
meso-2,6-Diaminoheptanedioate <=> UDP-N-acetylmuramoyl-L-alanyl-gamma-D-glutamyl-meso-2,6-diaminopimelate. ATP + UDP-N-acetylmuramoyl-L-alanyl-D-glutamate + meso-2,6-Diaminoheptanedioate <=> ADP + Orthophosphate + UDP-N-acetylmuramoyl-L-alanyl-gamma-D-glutamyl-meso-2,6-diaminopimelate (R02788, EC 6.3.2.13). Catalysed by UDP-N-acetylmuramoyl-L-alanyl-D-glutamate--2,6-diaminopimelate ligase: C8233_07470.
UDP-N-acetylmuramoyl-L-alanyl-gamma-D-glutamyl-meso-2,6-diaminopimelate <=> UDP-N-acetylmuramoyl-L-alanyl-D-glutamyl-6-carboxy-L-lysyl-D-alanyl-D-alanine. ATP + UDP-N-acetylmuramoyl-L-alanyl-gamma-D-glutamyl-meso-2,6-diaminopimelate + D-Alanyl-D-alanine <=> ADP + Orthophosphate + UDP-N-acetylmuramoyl-L-alanyl-D-glutamyl-6-carboxy-L-lysyl-D-alanyl-D-alanine (R04617, EC 6.3.2.10). Catalysed by UDP-N-acetylmuramoyl-tripeptide--D-alanyl-D-alanine ligase: C8233_07465.
UDP-N-acetylmuramoyl-L-alanyl-D-glutamyl-6-carboxy-L-lysyl-D-alanyl-D-alanine <=> Undecaprenyl-diphospho-N-acetylmuramoyl-L-alanyl-D-glutamyl-meso-2,6-diaminopimeloyl-D-alanyl-D-alanine. UDP-N-acetylmuramoyl-L-alanyl-D-glutamyl-6-carboxy-L-lysyl-D-alanyl-D-alanine + di-trans,poly-cis-Undecaprenyl phosphate <=> UMP + Undecaprenyl-diphospho-N-acetylmuramoyl-L-alanyl-D-glutamyl-meso-2,6-diaminopimeloyl-D-alanyl-D-alanine (R05630, EC 2.7.8.13). Catalysed by phospho-N-acetylmuramoyl-pentapeptide-transferase: C8233_07460.
Undecaprenyl-diphospho-N-acetylmuramoyl-L-alanyl-D-glutamyl-meso-2,6-diaminopimeloyl-D-alanyl-D-alanine <=> Undecaprenyl-diphospho-N-acetylmuramoyl-(N-acetylglucosamine)-L-alanyl-D-glutamyl-meso-2,6-diaminopimeloyl-D-alanyl-D-alanine. Undecaprenyl-diphospho-N-acetylmuramoyl-L-alanyl-D-glutamyl-meso-2,6-diaminopimeloyl-D-alanyl-D-alanine + UDP-N-acetyl-alpha-D-glucosamine <=> Undecaprenyl-diphospho-N-acetylmuramoyl-(N-acetylglucosamine)-L-alanyl-D-glutamyl-meso-2,6-diaminopimeloyl-D-alanyl-D-alanine + UDP (R05032, EC 2.4.1.227). Catalysed by UDP-N-acetylglucosamine--N-acetylmuramyl-(pentapeptide) pyrophosphoryl-undecaprenol N-acetylglucosamine transferase: murG (C8233_07445).
UDP-glucose <=> D-Glucose 1-phosphate. UDP-glucose + H2O <=> UMP + D-Glucose 1-phosphate (R00287, EC 3.6.1.9). Catalysed by nucleoside triphosphate diphosphatase: C8233_06410.
Sucrose <=> D-Glucose + D-Fructose. Sucrose + H2O <=> D-Fructose + D-Glucose (R00801, EC 3.2.1.20). Catalysed by alpha-glucosidase: C8233_04635, C8233_04645, C8233_04650, C8233_04660.
Cellobiose <=> D-Glucose. Cellobiose + H2O <=> 2 D-Glucose (R00306, EC 3.2.1.21). Catalysed by beta-glucosidase: C8233_01610.
Cellodextrin <=> Cellobiose. Cellodextrin + (n-2) H2O <=> (n-2) D-Glucose + Cellobiose (R02887, EC 3.2.1.21). Catalysed by beta-glucosidase: C8233_01610.
beta-D-Glucoside <=> D-Glucose. beta-D-Glucoside + H2O <=> D-Glucose + ROH (R03527, EC 3.2.1.21). Catalysed by beta-glucosidase: C8233_01610.
D-Glucuronolactone <=> D-Glucarate. D-Glucuronolactone + NAD+ + 2 H2O <=> D-Glucarate + NADH + H+ (R02957, EC 1.2.1.3). Catalysed by aldehyde dehydrogenase (NAD+): C8233_00470, C8233_04465.
2,5-Dioxopentanoate <=> 2-Oxoglutarate. 2,5-Dioxopentanoate + NAD+ + H2O <=> 2-Oxoglutarate + NADH + H+ (R11768, EC 1.2.1.-). Catalysed by alpha-ketoglutaric semialdehyde dehydrogenase: C8233_17500.
L-Lyxonate <=> 2-Dehydro-3-deoxy-L-arabinonate. L-Lyxonate <=> 2-Dehydro-3-deoxy-L-arabinonate + H2O (R12761, EC 4.2.1.176). Catalysed by L-lyxonate dehydratase: C8233_17710.
L-Arabinonate <=> 2-Dehydro-3-deoxy-L-arabinonate. L-Arabinonate <=> 2-Dehydro-3-deoxy-L-arabinonate + H2O (R02522, EC 4.2.1.25). Catalysed by L-arabonate dehydrase: C8233_04680.
O-Succinyl-L-homoserine <=> L-Homocysteine. O-Succinyl-L-homoserine + Hydrogen sulfide <=> L-Homocysteine + Succinate (R01288, EC 2.5.1.-). Catalysed by O-succinylhomoserine sulfhydrylase: C8233_05970.
Indole-3-acetaldehyde <=> Indole-3-acetate. Indole-3-acetaldehyde + NAD+ + H2O <=> Indole-3-acetate + NADH + H+ (R02678, EC 1.2.1.3). Catalysed by aldehyde dehydrogenase (NAD+): C8233_00470, C8233_04465.
(Indol-3-yl)acetamide <=> Indole-3-acetate. (Indol-3-yl)acetamide + H2O <=> Indole-3-acetate + Ammonia (R03096, EC 3.5.1.4). Catalysed by amidase: C8233_02815.
3-Hydroxyanthranilate <=> Cinnavalininate. 2 3-Hydroxyanthranilate + 4 Oxygen <=> Cinnavalininate + 2 Superoxide + 2 Hydrogen peroxide + 2 H+ (R02670, EC 1.11.1.6). Catalysed by catalase: C8233_00275, C8233_08425, C8233_08430.
Nicotinate D-ribonucleotide <=> Nicotinate. Nicotinate D-ribonucleotide + Diphosphate + ADP + Orthophosphate <=> Nicotinate + 5-Phospho-alpha-D-ribose 1-diphosphate + ATP + H2O + H+ (R01724, EC 6.3.4.21). Catalysed by nicotinate phosphoribosyltransferase: pncB (C8233_15425).
Nicotinate D-ribonucleotide <=> Deamino-NAD+. Deamino-NAD+ + H2O <=> AMP + Nicotinate D-ribonucleotide (R03004, EC 3.6.1.22, 3.6.1.9). Catalysed by NAD+ diphosphatase: C8233_03055; nucleoside triphosphate diphosphatase: C8233_06410.
Nicotinate D-ribonucleotide <=> Nicotinate D-ribonucleoside. Nicotinate D-ribonucleotide + H2O <=> Nicotinate D-ribonucleoside + Orthophosphate (R03346, EC 3.1.3.5). Catalysed by 5'/3'-nucleotidase: C8233_15535; 5'-nucleotidase / UDP-sugar diphosphatase: ushA.
NAD+ <=> NADP+. ATP + NAD+ <=> ADP + NADP+ (R00104, EC 2.7.1.23). Catalysed by NAD+ kinase: C8233_16815.
NAD+ <=> NADP+. NADPH + NAD+ <=> NADP+ + NADH (R00112, EC 1.6.1.1). Catalysed by NAD(P) transhydrogenase: C8233_06755.
NAD+ <=> Nicotinamide. NAD+ + Histone N6-acetyl-L-lysine + H2O <=> Nicotinamide + Histone-L-lysine + O-Acetyl-ADP-ribose + H+ (R10633, EC 2.3.1.286). Catalysed by NAD-dependent protein deacetylase/lipoamidase: C8233_13905.
NAD+ <=> Nicotinamide. NAD+ + Protein N6-acetyl-L-lysine + H2O <=> Nicotinamide + Protein lysine + O-Acetyl-ADP-ribose + H+ (R10634, EC 2.3.1.286). Catalysed by NAD-dependent protein deacetylase/lipoamidase: C8233_13905.
NAD+ <=> NADP+. NADPH + NAD+ + H+ <=> NADP+ + NADH + H+ (R13176, EC 7.1.1.1). Catalysed by proton-translocating NAD(P)+ transhydrogenase subunit alpha: C8233_06125, C8233_06130; proton-translocating NAD(P)+ transhydrogenase subunit beta: C8233_06120.
dGDP <=> dGTP. dGTP + Pyruvate <=> dGDP + Phosphoenolpyruvate (R01858, EC 2.7.1.40). Catalysed by pyruvate kinase: pyk.
dGDP <=> dGMP. ATP + dGMP <=> ADP + dGDP (R02090, EC 2.7.4.8). Catalysed by guanylate kinase: C8233_11510.
dCDP <=> dCMP. ATP + dCMP <=> ADP + dCDP (R01665, EC 2.7.4.25). Catalysed by CMP/dCMP kinase: C8233_15240.
Links Enzyme N6-(lipoyl)lysine + 4-Methyl-2-oxopentanoate and [Dihydrolipoyllysine-residue (2-methylpropanoyl)transferase] S-(3-methylbutanoyl)dihydrolipoyllysine. 4-Methyl-2-oxopentanoate + Enzyme N6-(lipoyl)lysine <=> [Dihydrolipoyllysine-residue (2-methylpropanoyl)transferase] S-(3-methylbutanoyl)dihydrolipoyllysine + CO2 (R01702, EC 1.2.4.4). Catalysed by 2-oxoisovalerate dehydrogenase E1 component subunit alpha: C8233_02545; 2-oxoisovalerate dehydrogenase E1 component subunit beta: C8233_02540.
2-(alpha-D-Mannosyl)-3-phosphoglycerate <=> 2-O-(alpha-D-Mannosyl)-D-glycerate. 2-(alpha-D-Mannosyl)-3-phosphoglycerate + H2O <=> 2-O-(alpha-D-Mannosyl)-D-glycerate + Orthophosphate (R05790, EC 3.1.3.70). Catalysed by mannosyl-3-phosphoglycerate phosphatase: C8233_15675.
L-Alanine <=> Pyruvate. L-Alanine + NAD+ + H2O <=> Pyruvate + Ammonia + NADH + H+ (R00396, EC 1.4.1.1). Catalysed by alanine dehydrogenase: ald (C8233_12840).
L-Alanine <=> D-Alanine (R00401, EC 5.1.1.1). Catalysed by alanine racemase: alr (C8233_15565).
Formate <=> CO2. Formate + NAD+ <=> H+ + CO2 + NADH (R00519, EC 1.17.1.9). Catalysed by formate dehydrogenase major subunit: C8233_02725, C8233_08930; formate dehydrogenase iron-sulfur subunit: C8233_02730; formate dehydrogenase subunit gamma: C8233_02735; formate dehydrogenase beta subunit: C8233_08935.
4-Guanidinobutanamide <=> 4-Guanidinobutanoate. 4-Guanidinobutanamide + H2O <=> 4-Guanidinobutanoate + Ammonia (R03180, EC 3.5.1.4). Catalysed by amidase: C8233_02815.
4-Guanidinobutanoate <=> 4-Aminobutanoate. 4-Guanidinobutanoate + H2O <=> 4-Aminobutanoate + Urea (R01990, EC 3.5.3.7). Catalysed by guanidinobutyrase: speB (C8233_01445).
4-Guanidinobutanal <=> 4-Guanidinobutanoate. 4-Guanidinobutanal + NAD+ + H2O <=> 4-Guanidinobutanoate + NADH + H+ (R03177, EC 1.2.1.54). Catalysed by 4-guanidinobutyraldehyde dehydrogenase / NAD-dependent aldehyde dehydrogenase: C8233_07745.
L-Arginine <=> 5-Guanidino-2-oxopentanoate. L-Arginine + Pyruvate <=> 5-Guanidino-2-oxopentanoate + L-Alanine (R08197, EC 2.6.1.84). Catalysed by arginine:pyruvate transaminase: C8233_03405.
Indole <=> L-Tryptophan. L-Serine + Indole <=> L-Tryptophan + H2O (R00674, EC 4.2.1.20). Catalysed by tryptophan synthase alpha chain: C8233_05930; tryptophan synthase beta chain: trpB.
Pyridoxal phosphate <=> Pyridoxamine phosphate. Pyridoxamine phosphate + H2O + Oxygen <=> Pyridoxal phosphate + Ammonia + Hydrogen peroxide (R00277, EC 1.4.3.5). Catalysed by pyridoxamine 5'-phosphate oxidase: pdxH.
D-Gluconic acid <=> D-Glucono-1,5-lactone. D-Glucono-1,5-lactone + H2O <=> D-Gluconic acid (R01519, EC 3.1.1.17). Catalysed by gluconolactonase: C8233_04695.
D-Glucono-1,5-lactone <=> D-Glucose. D-Glucose + Quinone <=> D-Glucono-1,5-lactone + Hydroquinone (R00305, EC 1.1.5.9). Catalysed by glucose dehydrogenase: C8233_01730.
D-Gluconic acid <=> 6-Phospho-D-gluconate. ATP + D-Gluconic acid <=> ADP + 6-Phospho-D-gluconate (R01737, EC 2.7.1.12). Catalysed by gluconokinase: C8233_14505.
O-Phospho-L-serine <=> L-Cysteine. O-Phospho-L-serine + Hydrogen sulfide <=> L-Cysteine + Orthophosphate (R07274, EC 2.5.1.47). Catalysed by cysteine synthase: cysK.
Thiamine <=> 5-(2-Hydroxyethyl)-4-methylthiazole + 4-Amino-5-hydroxymethyl-2-methylpyrimidine. Thiamine + H2O <=> 4-Amino-5-hydroxymethyl-2-methylpyrimidine + 5-(2-Hydroxyethyl)-4-methylthiazole + H+ (R02133, EC 3.5.99.2). Catalysed by thiaminase (transcriptional activator TenA): tenA (C8233_15460).
4-Amino-5-aminomethyl-2-methylpyrimidine <=> 4-Amino-5-hydroxymethyl-2-methylpyrimidine. 4-Amino-5-aminomethyl-2-methylpyrimidine + H2O <=> 4-Amino-5-hydroxymethyl-2-methylpyrimidine + Ammonia (R09993, EC 3.5.99.2). Catalysed by thiaminase (transcriptional activator TenA): tenA.
Thymine <=> Thymidine. Thymidine + Orthophosphate <=> Thymine + 2-Deoxy-D-ribose 1-phosphate (R01570, EC 2.4.2.2). Catalysed by purine/pyrimidine-nucleoside phosphorylase: C8233_16160.
dTTP <=> dTMP. dTTP + H2O <=> dTMP + Diphosphate (R11323, EC 3.6.1.9, 3.6.1.-). Catalysed by nucleoside triphosphate diphosphatase: C8233_06410; nucleoside triphosphate pyrophosphatase: C8233_07705.
dTMP <=> Thymine. dTMP + H2O <=> Thymine + 2-Deoxy-D-ribose 1-phosphate (R12956, EC 3.2.2.10). Catalysed by pyrimidine/purine-5'-nucleotide nucleosidase: C8233_17025.
Thymidine <=> dTMP. dTMP + H2O <=> Thymidine + Orthophosphate (R01569, EC 3.1.3.5). Catalysed by 5'/3'-nucleotidase: C8233_15535; 5'-nucleotidase / UDP-sugar diphosphatase: ushA.
7,8-Diaminononanoate <=> 8-Amino-7-(carboxyamino)nonanoate. 7,8-Diaminononanoate + CO2 <=> 8-Amino-7-(carboxyamino)nonanoate (R12933, EC 6.3.3.3). Catalysed by dethiobiotin synthetase: bioD.
3-Hydroxypimeloyl-CoA <=> 3-Oxopimeloyl-CoA. 3-Hydroxypimeloyl-CoA + NAD+ <=> 3-Oxopimeloyl-CoA + NADH + H+ (R05305, EC 1.1.1.35). Catalysed by 3-hydroxyacyl-CoA dehydrogenase / enoyl-CoA hydratase / 3-hydroxybutyryl-CoA epimerase / enoyl-CoA isomerase: C8233_08125.
3-Oxopimeloyl-CoA <=> Glutaryl-CoA. 3-Oxopimeloyl-CoA + CoA <=> Glutaryl-CoA + Acetyl-CoA (R05586, EC 2.3.1.16). Catalysed by acetyl-CoA acyltransferase: C8233_08120.
Biotin <=> Biotinyl-5'-AMP. ATP + Biotin <=> Diphosphate + Biotinyl-5'-AMP (R01074, EC 6.3.4.15). Catalysed by BirA family transcriptional regulator, biotin operon repressor / biotin---[acetyl-CoA-carboxylase] ligase: C8233_11830.
Biotinyl-5'-AMP <=> Holo-[carboxylase]. Biotinyl-5'-AMP + Apo-[carboxylase] <=> AMP + Holo-[carboxylase] (R05145, EC 6.3.4.15). Catalysed by BirA family transcriptional regulator, biotin operon repressor / biotin---[acetyl-CoA-carboxylase] ligase: C8233_11830.
(S)-Allantoin <=> (R)(-)-Allantoin (R03925, EC 5.1.99.3). Catalysed by allantoin racemase: C8233_11695.
Urea <=> Urea-1-carboxylate. ATP + Urea + HCO3- <=> ADP + Orthophosphate + Urea-1-carboxylate (R00774, EC 6.3.4.6). Catalysed by urea/guanidine carboxylase: uca (C8233_04075).
Urea-1-carboxylate <=> CO2. Urea-1-carboxylate + H2O <=> 2 CO2 + 2 Ammonia (R00005, EC 3.5.1.54). Catalysed by allophanate hydrolase: atzF (C8233_04080).
Urea <=> HCO3-. Urea + 2 H2O <=> HCO3- + 2 Ammonia (R13420, EC 3.5.1.5). Catalysed by urease subunit alpha: ureC (C8233_17590); urease subunit beta: C8233_17585; urease subunit gamma: ureA (C8233_17580).
HCO3- <=> CO2. HCO3- + H+ <=> CO2 + H2O (R10092, EC 4.2.1.1). Catalysed by carbonic anhydrase: C8233_02315; carbonic anhydrase: C8233_02755.
(S)-Ureidoglycine <=> Glycine. (S)-Ureidoglycine + Glyoxylate <=> Glycine + Oxalureate (R10908, EC 2.6.1.112). Catalysed by (S)-ureidoglycine---glyoxylate transaminase: C8233_03005.
Maltose <=> D-Glucose. Maltose + H2O <=> 2 D-Glucose (R00028, EC 3.2.1.20). Catalysed by alpha-glucosidase: C8233_04635, C8233_04645, C8233_04650, C8233_04660.
Tetrahydrobiopterin <=> 4a-Hydroxytetrahydrobiopterin. L-Phenylalanine + Tetrahydrobiopterin + Oxygen <=> L-Tyrosine + 4a-Hydroxytetrahydrobiopterin (R07211, EC 1.14.16.1). Catalysed by phenylalanine-4-hydroxylase: C8233_16370.
4a-Hydroxytetrahydrobiopterin <=> Dihydrobiopterin. 4a-Hydroxytetrahydrobiopterin <=> Dihydrobiopterin + H2O (R04734, EC 4.2.1.96). Catalysed by 4a-hydroxytetrahydrobiopterin dehydratase: C8233_16365.
Tetrahydrobiopterin <=> 7,8-Dihydrobiopterin. Tetrahydrobiopterin + NADP+ <=> 7,8-Dihydrobiopterin + NADPH + H+ (R11765, EC 1.5.1.3). Catalysed by dihydrofolate reductase: C8233_15350.
O-Acetyl-L-serine <=> S-Sulfo-L-cysteine. O-Acetyl-L-serine + Thiosulfate <=> S-Sulfo-L-cysteine + Acetate (R03132, EC 2.5.1.144). Catalysed by S-sulfo-L-cysteine synthase (O-acetyl-L-serine-dependent): C8233_06425.
Naringenin <=> Naringenin 7-O-beta-D-glucoside. Naringenin 7-O-beta-D-glucoside + H2O <=> Naringenin + beta-D-Glucose (R13081, EC 3.2.1.21). Catalysed by beta-glucosidase: C8233_01610.
Ectoine <=> 5-Hydroxyectoine. Ectoine + 2-Oxoglutarate + Oxygen <=> 5-Hydroxyectoine + Succinate + CO2 (R08050, EC 1.14.11.55). Catalysed by ectoine hydroxylase: thpD (C8233_10080).
(S)-4-Hydroxymandelonitrile <=> Dhurrin. Dhurrin + H2O <=> (S)-4-Hydroxymandelonitrile + beta-D-Glucose (R10035, EC 3.2.1.21). Catalysed by beta-glucosidase: C8233_01610.
Reduced FMN <=> Prenylated FMNH2. Dimethylallyl phosphate + Reduced FMN <=> Prenylated FMNH2 + Orthophosphate (R11225, EC 2.5.1.129). Catalysed by flavin prenyltransferase: C8233_06990.
Formaldehyde <=> Formate. Formaldehyde + NAD+ + H2O <=> Formate + NADH + H+ (R00604, EC 1.2.1.46). Catalysed by glutathione-independent formaldehyde dehydrogenase: fdhA (C8233_16405).
S-(Hydroxymethyl)glutathione <=> S-Formylglutathione. S-(Hydroxymethyl)glutathione + NAD+ <=> S-Formylglutathione + NADH + H+ (R06983, EC 1.1.1.284). Catalysed by S-(hydroxymethyl)glutathione dehydrogenase / alcohol dehydrogenase: C8233_09000.
S-Formylglutathione <=> Formate. S-Formylglutathione + H2O <=> Formate + Glutathione (R00527, EC 3.1.2.12). Catalysed by S-formylglutathione hydrolase: fghA (C8233_08995).
Methylamine <=> N-Methyl-L-glutamate. Methylamine + L-Glutamate <=> Ammonia + N-Methyl-L-glutamate (R01586, EC 2.1.1.21). Catalysed by methylamine---glutamate N-methyltransferase subunit A: C8233_03685; methylamine---glutamate N-methyltransferase subunit B: C8233_03680; methylamine---glutamate N-methyltransferase subunit C: C8233_03675.
Trimethylamine N-oxide <=> Dimethylamine. Trimethylamine N-oxide <=> Dimethylamine + Formaldehyde (R02512, EC 4.1.2.32). Catalysed by trimethylamine-oxide aldolase: C8233_03980.
Trimethylamine <=> Trimethylamine N-oxide. Trimethylamine + NADPH + H+ + Oxygen <=> Trimethylamine N-oxide + NADP+ + H2O (R05623, EC 1.14.13.148). Catalysed by trimethylamine monooxygenase: C8233_03960, C8233_04000.
Molybdoenzyme molybdenum cofactor <=> Guanylyl molybdenum cofactor. Molybdoenzyme molybdenum cofactor + GTP <=> Guanylyl molybdenum cofactor + Diphosphate (R11581, EC 2.7.7.77). Catalysed by molybdenum cofactor guanylyltransferase: C8233_16735.
Molybdoenzyme molybdenum cofactor <=> Cytidylyl molybdenum cofactor. Molybdoenzyme molybdenum cofactor + CTP <=> Cytidylyl molybdenum cofactor + Diphosphate (R11582, EC 2.7.7.76). Catalysed by molybdenum cofactor cytidylyltransferase: C8233_14305.
5-Oxoproline <=> L-Glutamate. ATP + 5-Oxoproline + 2 H2O <=> ADP + Orthophosphate + L-Glutamate (R00251, EC 3.5.2.9). Catalysed by 5-oxoprolinase (ATP-hydrolysing) subunit A: C8233_16095; 5-oxoprolinase (ATP-hydrolysing) subunit B: C8233_16100; 5-oxoprolinase (ATP-hydrolysing) subunit C: C8233_16105.
Propanoate <=> Propanoyl-CoA. ATP + Propanoate + CoA <=> AMP + Diphosphate + Propanoyl-CoA (R00925, EC 6.2.1.1, 6.2.1.17). Catalysed by acetyl-CoA synthetase: C8233_08325, acs; propionyl-CoA synthetase: prpE (C8233_03035).
Propanoate <=> Propanoyl phosphate. ATP + Propanoate <=> ADP + Propanoyl phosphate (R01353, EC 2.7.2.1). Catalysed by acetate kinase: C8233_00765.
D-Tagatose 6-phosphate <=> D-Tagatose 1,6-bisphosphate. D-Tagatose 6-phosphate + ATP <=> D-Tagatose 1,6-bisphosphate + ADP (R03236, EC 2.7.1.11). Catalysed by ATP-dependent phosphofructokinase / diphosphate-dependent phosphofructokinase: C8233_07000.
D-Tagatose 1,6-bisphosphate <=> D-Glyceraldehyde 3-phosphate. D-Tagatose 1,6-bisphosphate <=> Glycerone phosphate + D-Glyceraldehyde 3-phosphate (R01069, EC 4.1.2.40). Catalysed by D-tagatose-1,6-bisphosphate aldolase subunit GatZ/KbaZ: C8233_04135.
myo-Inositol 4-phosphate <=> myo-Inositol. myo-Inositol 4-phosphate + H2O <=> myo-Inositol + Orthophosphate (R01186, EC 3.1.3.25). Catalysed by myo-inositol-1(or 4)-monophosphatase: C8233_03010, C8233_14080.
N-Carbamoylputrescine <=> Putrescine. N-Carbamoylputrescine + H2O <=> Putrescine + CO2 + Ammonia (R01152, EC 3.5.1.53). Catalysed by N-carbamoylputrescine amidase: C8233_06740, C8233_17405.
4-Aminobutyraldehyde <=> 4-Aminobutanoate. 4-Aminobutyraldehyde + NADP+ + H2O <=> 4-Aminobutanoate + NADPH + H+ (R01986, EC 1.2.1.3). Catalysed by aldehyde dehydrogenase (NAD+): C8233_00470, C8233_04465.
4-Aminobutyraldehyde <=> 4-Aminobutanoate. 4-Aminobutyraldehyde + NAD+ + H2O <=> 4-Aminobutanoate + NADH + H+ (R02549, EC 1.2.1.3, 1.2.1.-). Catalysed by aldehyde dehydrogenase (NAD+): C8233_00470, C8233_04465; 4-guanidinobutyraldehyde dehydrogenase / NAD-dependent aldehyde dehydrogenase: C8233_07745.
Putrescine <=> 4-Aminobutyraldehyde. Putrescine + Pyruvate <=> 4-Aminobutyraldehyde + L-Alanine (R08714, EC 2.6.1.113). Catalysed by putrescine---pyruvate transaminase: C8233_07750.
3,4-Dihydroxymandelaldehyde <=> 3,4-Dihydroxyphenylethyleneglycol. 3,4-Dihydroxyphenylethyleneglycol + NAD+ <=> 3,4-Dihydroxymandelaldehyde + NADH + H+ (R04880, EC 1.1.1.1). Catalysed by S-(hydroxymethyl)glutathione dehydrogenase / alcohol dehydrogenase: C8233_09000; alcohol dehydrogenase, propanol-preferring: C8233_08670.
Creatinine <=> N-Methylhydantoin. Creatinine + H2O <=> N-Methylhydantoin + Ammonia (R02922, EC 3.5.4.21). Catalysed by cytosine/creatinine deaminase: C8233_06235.
L-Glutamate 5-semialdehyde <=> L-Glutamate. L-Glutamate 5-semialdehyde + NAD+ + H2O <=> L-Glutamate + NADH + H+ (R00245, EC 1.2.1.88). Catalysed by RHH-type transcriptional regulator, proline utilization regulon repressor / proline dehydrogenase / delta 1-pyrroline-5-carboxylate dehydrogenase: C8233_05465.
3'-Phosphoadenylyl sulfate <=> Adenylyl sulfate. 3'-Phosphoadenylyl sulfate + H2O <=> Adenylyl sulfate + Orthophosphate (R00508, EC 3.1.3.7). Catalysed by 3'(2'), 5'-bisphosphate nucleotidase: cysQ (C8233_00095), cysQ (C8233_16455).
Parapyruvate <=> Pyruvate. Parapyruvate <=> 2 Pyruvate (R00008, EC 4.1.3.17). Catalysed by 4-hydroxy-4-methyl-2-oxoglutarate aldolase: C8233_01475.
Galactitol <=> D-Tagatose. Galactitol + NAD+ <=> D-Tagatose + NADH + H+ (R02928, EC 1.1.1.16). Catalysed by galactitol 2-dehydrogenase / sorbitol dehydrogenase: C8233_05350.
D-Galactose <=> D-Galactono-1,4-lactone. D-Galactose + NAD+ <=> D-Galactono-1,4-lactone + NADH + H+ (R01094, EC 1.1.1.48). Catalysed by galactose dehydrogenase: C8233_02095.
D-Galactose <=> D-Galactono-1,4-lactone. D-Galactose + NADP+ <=> D-Galactono-1,4-lactone + NADPH + H+ (R01097, EC 1.1.1.120, 1.1.1.48). Catalysed by galactose dehydrogenase: C8233_02095.
Raffinose <=> Sucrose. Raffinose + H2O <=> D-Galactose + Sucrose (R01103, EC 3.2.1.22). Catalysed by alpha-galactosidase: C8233_02075.
Melibiose <=> D-Glucose. Melibiose + H2O <=> D-Galactose + D-Glucose (R01101, EC 3.2.1.22). Catalysed by alpha-galactosidase: C8233_02075.
D-Gal alpha 1->6D-Gal alpha 1->6D-Glucose <=> D-Galactose. D-Gal alpha 1->6D-Gal alpha 1->6D-Glucose + H2O <=> D-Galactose + Melibiose (R05549, EC 3.2.1.22). Catalysed by alpha-galactosidase: C8233_02075.
Raffinose <=> Stachyose. Stachyose + H2O <=> Raffinose + D-Galactose (R03634, EC 3.2.1.22). Catalysed by alpha-galactosidase: C8233_02075.
sn-Glycerol 3-phosphate <=> Glycerone phosphate. sn-Glycerol 3-phosphate + NAD+ <=> Glycerone phosphate + NADH + H+ (R00842, EC 1.1.1.94). Catalysed by glycerol-3-phosphate dehydrogenase (NAD(P)+): C8233_06115.
sn-Glycerol 3-phosphate <=> Glycerone phosphate. sn-Glycerol 3-phosphate + NADP+ <=> Glycerone phosphate + NADPH + H+ (R00844, EC 1.1.1.94). Catalysed by glycerol-3-phosphate dehydrogenase (NAD(P)+): C8233_06115.
sn-Glycerol 3-phosphate <=> Glycerol. ATP + Glycerol <=> ADP + sn-Glycerol 3-phosphate (R00847, EC 2.7.1.30). Catalysed by glycerol kinase: glpK (C8233_16600).
sn-Glycerol 3-phosphate <=> Glycerone phosphate. sn-Glycerol 3-phosphate + FAD <=> Glycerone phosphate + FADH2 (R00848, EC 1.1.5.3). Catalysed by glycerol-3-phosphate dehydrogenase: C8233_16590.
sn-Glycerol 3-phosphate <=> 1-Acyl-sn-glycerol 3-phosphate. Acyl phosphate + sn-Glycerol 3-phosphate <=> 1-Acyl-sn-glycerol 3-phosphate + Orthophosphate (R12241, EC 2.3.1.275). Catalysed by acyl phosphate:glycerol-3-phosphate acyltransferase: C8233_13500.
1-Organyl-2-lyso-sn-glycero-3-phosphocholine <=> 1-Radyl-2-acyl-sn-glycero-3-phosphocholine. 1-Radyl-2-acyl-sn-glycero-3-phosphocholine + H2O <=> 1-Organyl-2-lyso-sn-glycero-3-phosphocholine + Carboxylate (R07387, EC 3.1.1.4). Catalysed by phospholipase A1/A2: C8233_14800.
1,2-Diacyl-sn-glycerol <=> Phosphatidate. ATP + 1,2-Diacyl-sn-glycerol <=> ADP + Phosphatidate (R02240, EC 2.7.1.107). Catalysed by diacylglycerol kinase (ATP): C8233_13420.
3-(Methylthio)propanoate <=> 1,2-Dihydroxy-5-(methylthio)pent-1-en-3-one. 1,2-Dihydroxy-5-(methylthio)pent-1-en-3-one + Oxygen <=> 3-(Methylthio)propanoate + Formate + CO (R07363, EC 1.13.11.53). Catalysed by 1,2-dihydroxy-3-keto-5-methylthiopentene dioxygenase: C8233_13760.
Lactosylceramide <=> Globotriaosylceramide. H2O + Globotriaosylceramide <=> D-Galactose + Lactosylceramide (R05961, EC 3.2.1.22). Catalysed by alpha-galactosidase: C8233_02075.
4-Deoxy-L-threo-hex-4-enopyranuronate <=> 5-Dehydro-4-deoxy-D-glucuronate (R13196, EC 4.2.99.25). Catalysed by unsaturated pyranuronate lyase: C8233_00680.
Ethanolamine <=> Acetaldehyde. Ethanolamine <=> Acetaldehyde + Ammonia (R00749, EC 4.3.1.7). Catalysed by ethanolamine ammonia-lyase large subunit: C8233_17235; ethanolamine ammonia-lyase small subunit: C8233_17240.
